Fatty acid synthesis in Achromobacter
Subsystem of Fig3A_workspace (cristalzucsd/Achromobacter_xylosoxidans), a genome-scale metabolic model of Achromobacter. It holds 4 reactions and 4 genes.
The model file names no subsystems; reactions are grouped by the subsystem or pathway that their identifiers have in BiGG, VMH, KEGG or MetaCyc, so a group may be only a fragment of its pathway.

1. Fatty acid biosynthesis (n-C14:1)
   Dodecanoyl-ACP (n-C12:0ACP) + 2 H+ + Malonyl-[acyl-carrier protein] + NADPH -> Acyl carrier protein + CO2 + H2O + NADP+ + Cis-tetradec-7-enoyl-[acyl-carrier protein] (n-C14:1)  (cytosol)
   Genes: (G_fig_222_273_peg_4291 and G_fig_222_273_peg_4808) or (G_fig_222_273_peg_4808 and G_fig_222_273_peg_902)

2. B-ketoacyl synthetase (octadecanoate), EC 2.3.1.41
   Acetyl-CoA + 23 H+ + 8 Malonyl CoA + 16 NADPH -> 8 CO2 + 9 CoA + 7 H2O + 16 NADP+ + Octadecanoate (n-C18:0)  (cytosol)
   Genes: G_fig_222_273_peg_5420

3. B-ketoacyl synthetase (n-C18:1)
   Acetyl-CoA + 22 H+ + 8 Malonyl CoA + 15 NADPH -> 8 CO2 + 9 CoA + 7 H2O + 15 NADP+ + Octadecenoate (n-C18:1)  (cytosol)
   Genes: G_fig_222_273_peg_5420

4. B-ketoacyl synthetase (n-C16:1)
   Acetyl-CoA + 19 H+ + 7 Malonyl CoA + 13 NADPH -> 7 CO2 + 8 CoA + 6 H2O + Hexadecenoate (n-C16:1) + 13 NADP+  (cytosol)
   Genes: G_fig_222_273_peg_5420